Valine, leucine and isoleucine biosynthesis in Alistipes communis
Subsystem of 2585118.3 (emmamglass/ProbioticsAndWomensHealth), a genome-scale metabolic model of Alistipes communis. It holds 16 reactions and 10 genes.
The model file names no subsystems; reactions are grouped by the subsystem or pathway that their identifiers have in BiGG, VMH, KEGG or MetaCyc, so a group may be only a fragment of its pathway.
Identifiers like acou:A5CBH24_18150 are KEGG genes, often of other species, which seem to stand in for this genome's matching genes.

1. (S)-2-acetolactate pyruvate-lyase (carboxylating), EC 2.2.1.6, 4.1.3.18
   2 Pyruvate + H+ → CO2 + (2S)-2-hydroxy-2-methyl-3-oxobutanoate  (cytosol)
   Genes: acou:A5CBH24_18150 or acou:A5CBH24_18160

2. (R)-2,3-Dihydroxy-3-methylbutanoate:NADP+ oxidoreductase (isomerizing), EC 1.1.1.86
   NADPH + H+ + (2S)-2-hydroxy-2-methyl-3-oxobutanoate ⇌ NADP + (2R)-2,3-dihydroxy-3-methylbutanoate  (cytosol)
   Genes: acou:A5CBH24_18140

3. (R)-2,3-Dihydroxy-3-methylbutanoate hydro-lyase, EC 4.2.1.9
   (2R)-2,3-dihydroxy-3-methylbutanoate → H2O + 3-Methyl-2-oxobutanoate  (cytosol)
   Genes: acou:A5CBH24_18170

4. 2-Isopropylmalate Synthase, EC 2.3.3.13, 4.1.3.12
   H2O + Acetyl-CoA + 3-Methyl-2-oxobutanoate → 2-Isopropylmalate + CoA + H+  (cytosol)
   Genes: rho:RHOM_13905 or acou:A5CBH24_18210 or csci:HDCHBGLK_03218

5. Isopropylmalate Isomerase, EC 4.2.1.33
   2-Isopropylmalate ⇌ H2O + 2-Isopropylmaleate  (cytosol)
   Genes: acou:A5CBH24_18190 or acou:A5CBH24_18200

6. Isopropylmalate Isomerase, EC 4.2.1.33
   3-Isopropylmalate ⇌ 2-Isopropylmaleate + H2O  (cytosol)
   Genes: acou:A5CBH24_18190 or acou:A5CBH24_18200

7. (S)-2-Acetolactate methylmutase, EC 1.1.1.86, 5.4.99.3
   (2S)-2-hydroxy-2-methyl-3-oxobutanoate ⇌ 2-Oxo-3-hydroxyisovalerate  (cytosol)
   Genes: acou:A5CBH24_18140

8. (R)-2,3-Dihydroxy-3-methylbutanoate:NADP+ oxidoreductase, EC 1.1.1.86
   NADP + 2,3-Dihydroxy-isovalerate ⇌ NADPH + H+ + 2-Oxo-3-hydroxyisovalerate  (cytosol)
   Genes: acou:A5CBH24_18140

9. (2R,3S)-3-isopropylmalate:NAD+ oxidoreductase, EC 1.1.1.85
   3-Isopropylmalate + NAD ⇌ 2-isopropyl-3-oxosuccinate + NADH + H+  (cytosol)
   Genes: acou:A5CBH24_18180

10. Dihydroxy-Acid Dehydratase, EC 4.2.1.9
   2,3-Dihydroxy-3-methylvalerate → H2O + 3MOP  (cytosol)
   Genes: acou:A5CBH24_18170

11. (R)-2,3-Dihydroxy-3-methylpentanoate:NADP+ oxidoreductase, EC 1.1.1.86
   NADP + 2,3-Dihydroxy-3-methylvalerate ⇌ NADPH + H+ + (R)-3-Hydroxy-3-methyl-2-oxopentanoate  (cytosol)
   Genes: acou:A5CBH24_18140

12. (S)-2-Aceto-2-hydroxybutanoate:NADP+ oxidoreductase (isomerizing), EC 1.1.1.86, 5.4.99.3
   2-Aceto-2-hydroxybutanoate ⇌ (R)-3-Hydroxy-3-methyl-2-oxopentanoate  (cytosol)
   Genes: acou:A5CBH24_18140

13. (R)-2-Methylmalate Hydro-Lyase, EC 4.2.1.35
   D-Citramalate ⇌ H2O + Citraconate  (cytosol)
   Genes: acou:A5CBH24_18190 or acou:A5CBH24_18200

14. 2-methylmaleate hydratase
   Citraconate + H2O ⇌ D-erythro-3-Methylmalate  (cytosol)
   Genes: acou:A5CBH24_18190 or acou:A5CBH24_18200

15. (2R,3S)-3-methylmalate:NAD+ oxidoreductase, EC 1.1.1.85
   D-erythro-3-Methylmalate + NAD → NADH + CO2 + 2-Oxobutyrate  (cytosol)
   Genes: acou:A5CBH24_18180

16. Acetolactate Synthase, EC 2.2.1.6
   Pyruvate + H+ + 2-Oxobutyrate ⇌ CO2 + 2-Aceto-2-hydroxybutanoate  (cytosol)
   Genes: acou:A5CBH24_18150 or acou:A5CBH24_18160